131 (SBRG/bigg_models): Transport
Organism: an organism or community that the file does not name
25 reactions and 15 genes.

1. Octadecenoate transport via proton symport
   H+ [periplasm] + octadecenoate (n-C18:1) [periplasm] -> H+ [cytosol] + octadecenoate (n-C18:1) [cytosol]
   Genes: EcE24377A_2642

2. GLYBt6pp
   Glycine betaine [periplasm] + H+ [periplasm] <-> Glycine betaine [cytosol] + H+ [cytosol]
   Genes: EcE24377A_4665

3. Hexadecanoate transport via proton symport
   Hexadecanoate (n-C16:0) [periplasm] + H+ [periplasm] -> Hexadecanoate (n-C16:0) [cytosol] + H+ [cytosol]
   Genes: EcE24377A_2640

4. 1-deoxy-d-xyluose transport
   1-deoxy-D-xylulose [extracellular] <-> 1-deoxy-D-xylulose [periplasm]
   Genes: EcE24377A_0273 or EcE24377A_1560 or EcE24377A_2514

5. Chitobiose transport via PTS
   Phosphoenolpyruvate [cytosol] + Chitobiose [periplasm] -> Pyruvate [cytosol] + chitobiose-6-phosphate [cytosol]
   Genes: EcE24377A_1957 and EcE24377A_1959 and EcE24377A_1958 and EcE24377A_2702 and EcE24377A_2703 Closed in the default model.

6. Nicotinamide riboside transport
   N-Ribosylnicotinamide [periplasm] -> N-Ribosylnicotinamide [cytosol]
   Genes: EcE24377A_0779

7. Octadecanoate transport via proton symport
   H+ [periplasm] + octadecanoate (n-C18:0) [periplasm] -> H+ [cytosol] + octadecanoate (n-C18:0) [cytosol]
   Genes: EcE24377A_2642

8. L-gulonate transport
   L-gulonate [extracellular] <-> L-gulonate [periplasm]
   Genes: EcE24377A_0273 or EcE24377A_1560 or EcE24377A_2514

9. Tetradecanoate transport via proton symport
   H+ [periplasm] + tetradecanoate (n-C14:0) [periplasm] -> tetradecanoate (n-C14:0) [cytosol] + H+ [cytosol]
   Genes: EcE24377A_2644

10. Dodecanoate transport via proton symport
   Dodecanoate (n-C12:0) [periplasm] + H+ [periplasm] -> Dodecanoate (n-C12:0) [cytosol] + H+ [cytosol]
   Genes: EcE24377A_2644

11. Myo-inositol transport
   H+ [periplasm] + myo-Inositol [periplasm] -> myo-Inositol [cytosol] + H+ [cytosol]

12. INSTt2r
   myo-Inositol [extracellular] + H+ [extracellular] <-> H+ [cytosol] + myo-Inositol [cytosol]

13. Tricarballylate transport into periplasm
   tricarballylate [extracellular] -> tricarballylate [periplasm]

14. L-leucine transport in via sodium symport
   Sodium [periplasm] + L-Leucine [periplasm] <-> L-Leucine [cytosol] + Sodium [cytosol]
   Genes: EcE24377A_0431

15. 4-hydroxy-L-threonine transport
   4-Hydroxy-L-threonine [extracellular] <-> 4-Hydroxy-L-threonine [periplasm]
   Genes: EcE24377A_0273 or EcE24377A_1560 or EcE24377A_2514

16. S-methylmethionine permease (periplasm)
   S-Methyl-L-methionine [periplasm] + H+ [periplasm] -> S-Methyl-L-methionine [cytosol] + H+ [cytosol]

17. Butyrate transport via proton symport, reversible (periplasm)
   H+ [periplasm] + Butyrate (n-C4:0) [periplasm] <-> Butyrate (n-C4:0) [cytosol] + H+ [cytosol]

18. 5-Dehydro-D-gluconate transport via proton symport, reversible (periplasm)
   5-Dehydro-D-gluconate [periplasm] + H+ [periplasm] <-> H+ [cytosol] + 5-Dehydro-D-gluconate [cytosol]

19. L-idonate transport via proton symport, reversible (periplasm), EC 3.6.3
   H+ [periplasm] + L-Idonate [periplasm] <-> L-Idonate [cytosol] + H+ [cytosol]

20. D-allose transport via ABC system (periplasm)
   D-Allose [periplasm] + H2O [cytosol] + ATP [cytosol] -> H+ [cytosol] + Phosphate [cytosol] + D-Allose [cytosol] + ADP [cytosol]

21. Xanthosine transport via proton symport (periplasm)
   Xanthosine [periplasm] + H+ [periplasm] <-> H+ [cytosol] + Xanthosine [cytosol]

22. URIt2rpp
   Uridine [periplasm] + H+ [periplasm] <-> H+ [cytosol] + Uridine [cytosol]

23. Indole transport via proton symport, irreversible (periplasm)
   H+ [cytosol] + Indole [cytosol] -> H+ [periplasm] + Indole [periplasm]
   Genes: EcE24377A_0497

24. Acetoacetate transport via proton symport  (periplasm)
   Acetoacetate [periplasm] + H+ [periplasm] <-> H+ [cytosol] + Acetoacetate [cytosol]

25. CYTDt2rpp
   H+ [periplasm] + Cytidine [periplasm] <-> H+ [cytosol] + Cytidine [cytosol]